One subsystem of SRR9220513.asm1 (Gibbons-Lab/2021_microbiome_course_data), a genome-scale metabolic model of an organism or community that the file does not name: 25 reactions and 19 genes.
The model file names no subsystems; reactions are grouped by the subsystem or pathway that their identifiers have in BiGG, VMH, KEGG or MetaCyc, so a group may be only a fragment of its pathway.

reaction | equation | compartment | EC | gene rule | PMID
Acireductone dioxygenase | 1,2-Dihydroxy-5-(methylthio)pent-1-en-3-one + O2 -> 4-Methylthio-2-oxobutanoate + Formate + H+ | cytosol | 1.13.11.54 | - | -
Methionine transaminase | 4-Methylthio-2-oxobutanoate + L-Glutamate <-> 2-Oxoglutarate + H+ + L-Methionine | cytosol | 2.6.1.5, 2.6.1.57 | k141_164_15 | -
Methionine adenosyltransferase | ATP + H2O + L-Methionine -> S-Adenosyl-L-methionine + Phosphate + Diphosphate | cytosol | 2.5.1.6 | k141_166_30 or k141_73_1 or (k141_166_30 and k141_73_1) | -
Cytosine 5 methyltransferase | S-Adenosyl-L-methionine + Cytosine <-> 5-Methylcytosine + S-Adenosyl-L-homocysteine + H+ | cytosol | 2.1.1.37 | - | -
S-adenosylhomocysteine nucleosidase | S-Adenosyl-L-homocysteine + H2O -> Adenine + S-Ribosyl-L-homocysteine | cytosol | 3.2.2.9 | k141_172_2 | -
S-ribosylhomocysteine cleavage enzyme | S-Ribosyl-L-homocysteine -> 4,5-dihydroxy-2,3-pentanedione + L-Homocysteine | cytosol | 4.4.1.21 | k141_164_2 | -
4,5-dihydroxy-2,3-pentanedione cyclization (spontaneous) | 4,5-dihydroxy-2,3-pentanedione -> H2O + 4-hydroxy-5-methyl-3(2H)-furanone | cytosol | - | none (spontaneous) | -
Adenosylhomocysteinase | S-Adenosyl-L-homocysteine + H2O <-> Adenosine + L-Homocysteine | cytosol | 3.3.1.1 | k141_172_2 | -
Cystathionine beta synthase | L-Homocysteine + L-Serine -> L-Cystathionine + H2O | cytosol | 4.2.1.22 | k141_164_4 | -
Cystathionine g lyase | L-Cystathionine + H2O -> 2-Oxobutanoate + L-Cysteine + Ammonium | cytosol | 4.4.1.1 | k141_164_3 or k141_9_10 | -
Metb1 (rev) | O Acetyl L homoserine + L-Cysteine <-> Acetate + L-Cystathionine + H+ | cytosol | 2.5.1.48 | k141_164_3 | -
Cystathionine b-lyase | L-Cystathionine + H2O -> L-Homocysteine + Ammonium + Pyruvate | cytosol | 4.4.1.8 | k141_146_50 or k141_164_3 or k141_171_52 or k141_9_10 | -
Homocysteine S-methyltransferase | S-Adenosyl-L-methionine + L-Homocysteine -> S-Adenosyl-L-homocysteine + H+ + L-Methionine | cytosol | 2.1.1.10 | k141_125_15 | -
Methionine g lyase | H2O + L-Methionine -> 2-Oxobutanoate + Methanethiol + Ammonium | cytosol | 4.4.1.11 | k141_164_3 or k141_9_10 | -
O acetylhomoserine  thiol  lyase | O Acetyl L homoserine + Methanethiol -> Acetate + H+ + L-Methionine | cytosol | 2.5.1.49 | k141_118_49 | -
MS_1 | L-Homocysteine + 5 Methyltetrahydropteroyltri L glutamate C25H36N8O12 <-> Tetrahydropteroyltri L glutamate C24H34N8O12 + L-Methionine | cytosol | - | k141_146_43 | -
O succinylhomoserine lyase  H2S | Hydrogen sulfide + O-Succinyl-L-homoserine <-> L-Homocysteine + Succinate + H+ | cytosol | 2.5.1.-, 2.5.1.48 | k141_164_3 | -
O-succinylhomoserine lyase (H2S) | Hydrogen sulfide + O-Succinyl-L-homoserine <-> H+ + L-Homocysteine + Succinate | cytosol | 2.5.1.-, 2.5.1.48 | k141_164_3 | -
Methionine synthase | 5-Methyltetrahydrofolate + L-Homocysteine -> H+ + L-Methionine + 5,6,7,8-Tetrahydrofolate | cytosol | 2.1.1.13 | - | -
O-succinylhomoserine lyase (L-cysteine) | L-Cysteine + O-Succinyl-L-homoserine -> L-Cystathionine + H+ + Succinate | cytosol | 2.5.1.48 | k141_164_3 or k141_9_10 | -
L-methionine-S-oxide reductase | L-Methionine Sulfoxide + Reduced thioredoxin -> H2O + L-Methionine + Oxidized thioredoxin | cytosol | 1.8.4.13, 1.8.4.14 | k141_116_48 or k141_124_16 or k141_31_58 or k141_36_25 or k141_72_11 or k141_9_1 or (k141_116_48 and k141_124_16) or (k141_116_48 and k141_31_58) or (k141_116_48 and k141_36_25) or (k141_116_48 and k141_9_1) | -
L-methionine-R-sulfoxide reductase | L-methionine-R-sulfoxide + Reduced thioredoxin -> H2O + L-Methionine + Oxidized thioredoxin | cytosol | 1.8.4.14 | k141_116_48 or k141_36_25 or k141_72_11 or k141_9_1 or (k141_116_48 and k141_36_25) or (k141_116_48 and k141_72_11) or (k141_116_48 and k141_9_1) | -
O succinylhomoserine lyase  elimination   reversible | H2O + O-Succinyl-L-homoserine -> 2-Oxobutanoate + H+ + Ammonium + Succinate | cytosol | 2.5.1.48, 4.2.99.9 | k141_164_3 | -
Homoserine O trans acetylase | Acetyl-CoA + L-Homoserine -> O Acetyl L homoserine + CoA | cytosol | 2.3.1.31 | - | -
O acetylhomoserine  thiol  lyase | O Acetyl L homoserine + Hydrogen sulfide -> Acetate + H+ + L-Homocysteine | cytosol | 2.5.1.49 | k141_164_3 | -

Subsystem: Methionine Metabolism